KBase model GCF_000007625.1: Glycerophospholipid metabolism
Organism: Clostridium tetani E88
99 reactions and 13 genes.
The model file names no subsystems; reactions are grouped by the subsystem or pathway that their identifiers have in BiGG, VMH, KEGG or MetaCyc, so a group may be only a fragment of its pathway.

- H2O + 1-Acyl-sn-glycero-3-phosphoethanolamine hexadec-9-enoyl ⇌ H+ + Glycerophosphoethanolamine + hexadecenoate in the cytosol. Lysophospholipase L1 (2-acylglycerophosphoethanolamine, n-C16:1) (periplasm) (EC 3.1.1.5), encoded by CTC_RS04045.
- H2O + 2-Acyl-sn-glycero-3-phosphoethanolamine dodecanoyl ⇌ H+ + Glycerophosphoethanolamine + ddca in the cytosol. Lysophospholipase L2 (2-acylglycerophosphoethanolamine, n-C12:0) (EC 3.1.1.5), encoded by CTC_RS04045.
- H2O + L-2-Lysophosphatidylethanolamine ⇌ H+ + Glycerophosphoethanolamine + octadecenoate in the cytosol. Lysophospholipase L1 (2-acylglycerophosphoethanolamine, n-C18:1) (periplasm) (EC 3.1.1.5), encoded by CTC_RS04045.
- H2O + 2-Acyl-sn-glycero-3-phosphoethanolamine (n-C16:0) ⇌ H+ + Palmitate + Glycerophosphoethanolamine in the cytosol. Lysophospholipase L2 (2-acylglycerophosphoethanolamine, n-C16:0) (EC 3.1.1.5), encoded by CTC_RS04045.
- H2O + 1-hexadecanoyl-sn-glycerol 3-phosphate ⇌ 2 H+ + Glycerol-3-phosphate + Palmitate in the cytosol. Lysophospholipase L1 (2-acylglycerophosphotidate, n-C16:0) (periplasm) (EC 3.1.1.5), encoded by CTC_RS04045.
- H2O + 2-dodecanoyl-sn-glycerol 3-phosphate ⇌ 2 H+ + Glycerol-3-phosphate + ddca in the cytosol. Lysophospholipase L2 (2-acylglycerophosphotidate, n-C12:0) (EC 3.1.1.5), encoded by CTC_RS04045.
- H2O + 1-dodecanoyl-sn-glycerol 3-phosphate ⇌ H+ + Glycerol-3-phosphate + ddca in the cytosol. Lysophospholipase L1 (2-acylglycerophosphotidate, n-C12:0) (periplasm) (EC 3.1.1.5), encoded by CTC_RS04045.
- H2O + 2-octadec-11-enoyl-sn-glycerol 3-phosphate ⇌ 2 H+ + Glycerol-3-phosphate + octadecenoate in the cytosol. Lysophospholipase L2 (2-acylglycerophosphotidate, n-C18:1) (EC 3.1.1.5), encoded by CTC_RS04045.
- H2O + Glycerophosphoglycerol ⇌ H+ + Glycerol-3-phosphate + Glycerol in the cytosol. Glycerophosphodiester phosphodiesterase (Glycerophosphoglycerol) (EC 3.1.4.46), encoded by CTC_RS02160.
- H2O + 1-octadec-11-enoyl-sn-glycerol 3-phosphate ⇌ 2 H+ + Glycerol-3-phosphate + octadecenoate in the cytosol. Lysophospholipase L1 (2-acylglycerophosphotidate, n-C18:1) (periplasm) (EC 3.1.1.5), encoded by CTC_RS04045.
- NADP + Glycerol-3-phosphate ⇌ NADPH + H+ + Glycerone-phosphate in the cytosol. sn-Glycerol-3-phosphate:NADP+ 2-oxidoreductase (EC 1.1.1.94), encoded by CTC_RS05785.
- NAD + Glycerol-3-phosphate ⇌ NADH + H+ + Glycerone-phosphate in the cytosol. sn-Glycerol-3-phosphate:NAD+ 2-oxidoreductase (EC 1.1.1.8, 1.1.1.94), encoded by CTC_RS05785.
- H+ + Glycerol-3-phosphate + Octadecanoyl-ACP → ACP + 1-octadecanoyl-sn-glycerol 3-phosphate in the cytosol. glycerol-3-phosphate acyltransferase (C18:0) (EC 2.3.1.15), encoded by plsX [CTC_RS06350].
- H2O + 1-octadecanoyl-sn-glycerol 3-phosphate ⇌ H+ + Glycerol-3-phosphate + ocdca in the cytosol. Lysophospholipase L1 (2-acylglycerophosphotidate, n-C18:0) (periplasm) (EC 3.1.1.5), encoded by CTC_RS04045.
- Glycerol-3-phosphate + CDP-1,2-dihexadecanoylglycerol ⇌ CMP + Phosphatidylglycerophosphate dihexadecanoyl in the cytosol. Phosphatidylglycerol synthase (n-C16:0) (EC 2.7.8.5), encoded by pgsA [CTC_RS00415] and pgsA [CTC_RS06600].
- Glycerol-3-phosphate + CDP-1,2-dioctadec-11-enoylglycerol ⇌ CMP + Phosphatidylglycerophosphate dioctadec-11-enoyl in the cytosol. Phosphatidylglycerol synthase (n-C18:1) (EC 2.7.8.5), encoded by pgsA [CTC_RS00415] and pgsA [CTC_RS06600].
- H2O + 2-octadecanoyl-sn-glycerol 3-phosphate ⇌ 2 H+ + Glycerol-3-phosphate + ocdca in the cytosol. Lysophospholipase L2 (2-acylglycerophosphotidate, n-C18:0) (EC 3.1.1.5), encoded by CTC_RS04045.
- H2O + 2-hexadec-9-enoyl-sn-glycerol 3-phosphate ⇌ 2 H+ + Glycerol-3-phosphate + hexadecenoate in the cytosol. Lysophospholipase L2 (2-acylglycerophosphotidate, n-C16:1) (EC 3.1.1.5), encoded by CTC_RS04045.
- Glycerol-3-phosphate + Dodecanoyl-ACP → ACP + 1-dodecanoyl-sn-glycerol 3-phosphate in the cytosol. glycerol-3-phosphate acyltransferase (C12:0) (EC 2.3.1.15), encoded by plsX [CTC_RS06350].
- H+ + Dodecanoyl-ACP + 1-dodecanoyl-sn-glycerol 3-phosphate → ACP + 1,2-didodecanoyl-sn-glycerol 3-phosphate in the cytosol. 1-tetradecanoyl-sn-glycerol 3-phosphate O-acyltransferase (n-C12:0) (EC 2.3.1.51), encoded by CTC_RS01785 and CTC_RS02770.
- CTP + 1,2-didodecanoyl-sn-glycerol 3-phosphate ⇌ PPi + H+ + CDP-1,2-didodecanoylglycerol in the cytosol. CDP-diacylglycerol synthetase (n-C12:0) (EC 2.7.7.41), encoded by CTC_RS06485.
- L-Serine + CDP-1,2-didodecanoylglycerol → CMP + 2 H+ + phosphatidylserine didodecanoyl in the cytosol. Phosphatidylserine syntase (n-C12:0) (EC 2.7.8.8), encoded by pssA [CTC_RS06965] and pssA [CTC_RS01755].
- 2 H+ + phosphatidylserine didodecanoyl ⇌ CO2 + phosphatidylethanolamine didodecanoyl in the cytosol. Phosphatidylserine decarboxylase (n-C12:0) (EC 4.1.1.65), encoded by CTC_RS00160.
- Glycerol-3-phosphate + CDP-1,2-didodecanoylglycerol ⇌ CMP + Phosphatidylglycerophosphate didodecanoyl in the cytosol. Phosphatidylglycerol synthase (n-C12:0) (EC 2.7.8.5), encoded by pgsA [CTC_RS00415] and pgsA [CTC_RS06600].
- ATP + 1,2-Diacyl-sn-glycerol didodecanoyl ⇌ ADP + 1,2-didodecanoyl-sn-glycerol 3-phosphate in the cytosol. diacylglycerol kinase (n-C12:0) (EC 2.7.1.107), encoded by CTC_RS10360.
- Glycerol-3-phosphate + CDP-1,2-dioctadecanoylglycerol ⇌ CMP + Phosphatidylglycerophosphate dioctadecanoyl in the cytosol. Phosphatidylglycerol synthase (n-C18:0) (EC 2.7.8.5), encoded by pgsA [CTC_RS00415] and pgsA [CTC_RS06600].
- H2O + 2-hexadecanoyl-sn-glycerol 3-phosphate ⇌ 2 H+ + Glycerol-3-phosphate + Palmitate in the cytosol. Lysophospholipase L2 (2-acylglycerophosphotidate, n-C16:0) (EC 3.1.1.5), encoded by CTC_RS04045.
- Glycerol-3-phosphate + Myristoyl-ACP → ACP + 1-tetradecanoyl-sn-glycerol 3-phosphate in the cytosol. glycerol-3-phosphate acyltransferase (C14:0) (EC 2.3.1.15), encoded by plsX [CTC_RS06350].
- H+ + Myristoyl-ACP + 1-tetradecanoyl-sn-glycerol 3-phosphate → ACP + 1,2-ditetradecanoyl-sn-glycerol 3-phosphate in the cytosol. 1-tetradecanoyl-sn-glycerol 3-phosphate O-acyltransferase (n-C14:0) (EC 2.3.1.51), encoded by CTC_RS01785 and CTC_RS02770.
- CTP + 1,2-ditetradecanoyl-sn-glycerol 3-phosphate ⇌ PPi + H+ + CDP-1,2-ditetradecanoylglycerol in the cytosol. CDP-diacylglycerol synthetase (n-C14:0) (EC 2.7.7.41), encoded by CTC_RS06485.
- L-Serine + CDP-1,2-ditetradecanoylglycerol → CMP + 2 H+ + phosphatidylserine ditetradecanoyl in the cytosol. Phosphatidylserine syntase (n-C14:0) (EC 2.7.8.8), encoded by pssA [CTC_RS06965] and pssA [CTC_RS01755].
- 2 H+ + phosphatidylserine ditetradecanoyl ⇌ CO2 + phosphatidylethanolamine ditetradecanoyl in the cytosol. Phosphatidylserine decarboxylase (n-C14:0) (EC 4.1.1.65), encoded by CTC_RS00160.
- Glycerol-3-phosphate + CDP-1,2-ditetradecanoylglycerol ⇌ CMP + Phosphatidylglycerophosphate ditetradecanoyl in the cytosol. Phosphatidylglycerol synthase (n-C14:0) (EC 2.7.8.5), encoded by pgsA [CTC_RS00415] and pgsA [CTC_RS06600].
- ATP + 1,2-Diacyl-sn-glycerol ditetradecanoyl ⇌ ADP + 1,2-ditetradecanoyl-sn-glycerol 3-phosphate in the cytosol. diacylglycerol kinase (n-C14:0) (EC 2.7.1.107), encoded by CTC_RS10360.
- H2O + 1-tetradecanoyl-sn-glycerol 3-phosphate ⇌ H+ + Glycerol-3-phosphate + Myristic acid in the cytosol. Lysophospholipase L1 (2-acylglycerophosphotidate, n-C14:0) (periplasm) (EC 3.1.1.5), encoded by CTC_RS04045.
- 2 H+ + Glycerol-3-phosphate + Octadecenoyl-ACP → ACP + 1-octadec-11-enoyl-sn-glycerol 3-phosphate in the cytosol. glycerol-3-phosphate acyltransferase (C18:1) (EC 2.3.1.15), encoded by plsX [CTC_RS06350].
- H+ + Octadecenoyl-ACP + 1-octadec-11-enoyl-sn-glycerol 3-phosphate → ACP + 1,2-dioctadec-11-enoyl-sn-glycerol 3-phosphate in the cytosol. 1-octadec-7-enoyl-sn-glycerol 3-phosphate O-acyltransferase (n-C18:1) (EC 2.3.1.51), encoded by CTC_RS01785 and CTC_RS02770.
- ATP + 1,2-Diacyl-sn-glycerol dioctadec-11-enoyl ⇌ ADP + 1,2-dioctadec-11-enoyl-sn-glycerol 3-phosphate in the cytosol. diacylglycerol kinase (n-C18:1) (EC 2.7.1.107), encoded by CTC_RS10360.
- CTP + 1,2-dioctadec-11-enoyl-sn-glycerol 3-phosphate ⇌ PPi + H+ + CDP-1,2-dioctadec-11-enoylglycerol in the cytosol. CDP-diacylglycerol synthetase (n-C18:1) (EC 2.7.7.41), encoded by CTC_RS06485.
- L-Serine + CDP-1,2-dioctadec-11-enoylglycerol → CMP + 2 H+ + phosphatidylserine dioctadec-11-enoyl in the cytosol. Phosphatidylserine syntase (n-C18:1) (EC 2.7.8.8), encoded by pssA [CTC_RS06965] and pssA [CTC_RS01755].
- 2 H+ + phosphatidylserine dioctadec-11-enoyl ⇌ CO2 + phosphatidylethanolamine dioctadec-11-enoyl in the cytosol. Phosphatidylserine decarboxylase (n-C18:1) (EC 4.1.1.65), encoded by CTC_RS00160.
- Glycerol-3-phosphate + CDP-1,2-ditetradec-7-enoylglycerol ⇌ CMP + Phosphatidylglycerophosphate ditetradec-7-enoyl in the cytosol. Phosphatidylglycerol synthase (n-C14:1) (EC 2.7.8.5), encoded by pgsA [CTC_RS00415] and pgsA [CTC_RS06600].
- H2O + 2-tetradecanoyl-sn-glycerol 3-phosphate ⇌ 2 H+ + Glycerol-3-phosphate + Myristic acid in the cytosol. Lysophospholipase L2 (2-acylglycerophosphotidate, n-C14:0) (EC 3.1.1.5), encoded by CTC_RS04045.
- 2 H+ + Glycerol-3-phosphate + Tetradecenoyl-ACP → ACP + 1-tetradec-7-enoyl-sn-glycerol 3-phosphate in the cytosol. glycerol-3-phosphate acyltransferase (C14:1) (EC 2.3.1.15), encoded by plsX [CTC_RS06350].
- H2O + 1-tetradec-7-enoyl-sn-glycerol 3-phosphate → 2 H+ + Glycerol-3-phosphate + tetradecenoate in the cytosol. Lysophospholipase L1 (2-acylglycerophosphotidate, n-C14:1) (periplasm) (EC 3.1.1.5), encoded by CTC_RS04045.
- 2 H+ + Glycerol-3-phosphate + Hexadecenoyl-ACP → ACP + 1-hexadec-9-enoyl-sn-glycerol 3-phosphate in the cytosol. glycerol-3-phosphate acyltransferase (C16:1) (EC 2.3.1.15), encoded by plsX [CTC_RS06350].
- H+ + Hexadecenoyl-ACP + 1-hexadec-9-enoyl-sn-glycerol 3-phosphate → ACP + 1,2-dihexadec-9-enoyl-sn-glycerol 3-phosphate in the cytosol. 1-hexadec-7-enoyl-sn-glycerol 3-phosphate O-acyltransferase (n-C16:1) (EC 2.3.1.51), encoded by CTC_RS01785 and CTC_RS02770.
- CTP + 1,2-dihexadec-9-enoyl-sn-glycerol 3-phosphate ⇌ PPi + H+ + CDP-1,2-dihexadec-9-enoylglycerol in the cytosol. CDP-diacylglycerol synthetase (n-C16:1) (EC 2.7.7.41), encoded by CTC_RS06485.
- L-Serine + CDP-1,2-dihexadec-9-enoylglycerol → CMP + 2 H+ + phosphatidylserine dihexadec-9-enoyl in the cytosol. Phosphatidylserine syntase (n-C16:1) (EC 2.7.8.8), encoded by pssA [CTC_RS06965] and pssA [CTC_RS01755].
- 2 H+ + phosphatidylserine dihexadec-9-enoyl ⇌ CO2 + phosphatidylethanolamine dihexadec-9enoyl in the cytosol. Phosphatidylserine decarboxylase (n-C16:1) (EC 4.1.1.65), encoded by CTC_RS00160.
- Glycerol-3-phosphate + CDP-1,2-dihexadec-9-enoylglycerol ⇌ CMP + Phosphatidylglycerophosphate dihexadec-9-enoyl in the cytosol. Phosphatidylglycerol synthase (n-C16:1) (EC 2.7.8.5), encoded by pgsA [CTC_RS00415] and pgsA [CTC_RS06600].
- ATP + 1,2-Diacyl-sn-glycerol dihexadec-9-enoyl ⇌ ADP + 1,2-dihexadec-9-enoyl-sn-glycerol 3-phosphate in the cytosol. diacylglycerol kinase (n-C16:1) (EC 2.7.1.107), encoded by CTC_RS10360.
- H2O + 1-hexadec-9-enoyl-sn-glycerol 3-phosphate ⇌ 2 H+ + Glycerol-3-phosphate + hexadecenoate in the cytosol. Lysophospholipase L1 (2-acylglycerophosphotidate, n-C16:1) (periplasm) (EC 3.1.1.5), encoded by CTC_RS04045.
- 2 H+ + Glycerol-3-phosphate + Palmitoyl-ACP → ACP + 1-hexadecanoyl-sn-glycerol 3-phosphate in the cytosol. glycerol-3-phosphate acyltransferase (C16:0) (EC 2.3.1.15), encoded by plsX [CTC_RS06350].
- H+ + Palmitoyl-ACP + 1-hexadecanoyl-sn-glycerol 3-phosphate → ACP + 1,2-dihexadecanoyl-sn-glycerol 3-phosphate in the cytosol. 1-hexadecanoyl-sn-glycerol 3-phosphate O-acyltransferase (n-C16:0) (EC 2.3.1.51), encoded by CTC_RS01785 and CTC_RS02770.
- ATP + 1,2-Diacyl-sn-glycerol dihexadecanoyl ⇌ ADP + 1,2-dihexadecanoyl-sn-glycerol 3-phosphate in the cytosol. diacylglycerol kinase (n-C16:0) (EC 2.7.1.107), encoded by CTC_RS10360.
- CTP + 1,2-dihexadecanoyl-sn-glycerol 3-phosphate ⇌ PPi + H+ + CDP-1,2-dihexadecanoylglycerol in the cytosol. CDP-diacylglycerol synthetase (n-C16:0) (EC 2.7.7.41), encoded by CTC_RS06485.
- L-Serine + CDP-1,2-dihexadecanoylglycerol → CMP + 2 H+ + phosphatidylserine dihexadecanoyl in the cytosol. Phosphatidylserine syntase (n-C16:0) (EC 2.7.8.8), encoded by pssA [CTC_RS06965] and pssA [CTC_RS01755].
- 2 H+ + phosphatidylserine dihexadecanoyl ⇌ CO2 + phosphatidylethanolamine dihexadecanoyl in the cytosol. Phosphatidylserine decarboxylase (n-C16:0) (EC 4.1.1.65), encoded by CTC_RS00160.
- CMP + 2 H+ + Glycerol-3-phosphate → H2O + CDPglycerol in the cytosol. CDPglycerol phosphoglycerohydrolase (EC 3.6.1.16), no gene assigned.
- H2O + 1-Acyl-sn-glycero-3-phosphoglycerol hexadec-9-enoyl ⇌ H+ + Glycerophosphoglycerol + hexadecenoate in the cytosol. Lysophospholipase L1 (2-acylglycerophosphoglycerol, n-C16:1) (periplasm) (EC 3.1.1.5), encoded by CTC_RS04045.
- H2O + 2-Acyl-sn-glycero-3-phosphoglycerol dodecanoyl ⇌ H+ + ddca + Glycerophosphoglycerol in the cytosol. Lysophospholipase L2 (2-acylglycerophosphoglycerol, n-C12:0) (EC 3.1.1.5), encoded by CTC_RS04045.
- H2O + 1-Acyl-sn-glycero-3-phosphoethanolamine dodecanoyl ⇌ H+ + Glycerophosphoethanolamine + ddca in the cytosol. Lysophospholipase L1 (2-acylglycerophosphoethanolamine, n-C12:0) (periplasm) (EC 3.1.1.5), encoded by CTC_RS04045.
- H2O + 2-Acyl-sn-glycero-3-phosphoethanolamine octadec-11-enoyl ⇌ H+ + Glycerophosphoethanolamine + octadecenoate in the cytosol. Lysophospholipase L2 (2-acylglycerophosphoethanolamine, n-C18:1) (EC 3.1.1.5), encoded by CTC_RS04045.
- H2O + 2-Acyl-sn-glycero-3-phosphoethanolamine tetradecanoyl ⇌ H+ + Glycerophosphoethanolamine + Myristic acid in the cytosol. Lysophospholipase L2 (2-acylglycerophosphoethanolamine, n-C14:0) (EC 3.1.1.5), encoded by CTC_RS04045.
- H2O + 2-Acyl-sn-glycero-3-phosphoethanolamine (n-C18:0) ⇌ H+ + Glycerophosphoethanolamine + ocdca in the cytosol. Lysophospholipase L2 (2-acylglycerophosphoethanolamine, n-C18:0) (EC 3.1.1.5), encoded by CTC_RS04045.
- H2O + 1-Acyl-sn-glycero-3-phosphoethanolamine tetradecanoyl ⇌ H+ + Glycerophosphoethanolamine + Myristic acid in the cytosol. Lysophospholipase L1 (2-acylglycerophosphoethanolamine, n-C14:0) (periplasm) (EC 3.1.1.5), encoded by CTC_RS04045.
- H2O + Glycerophosphoethanolamine → H+ + Glycerol-3-phosphate + Aminoethanol in the cytosol. sn-Glycero-3-phosphoethanolamine glycerophosphohydrolase (EC 3.1.4.2, 3.1.4.46), encoded by CTC_RS02160.
- Aminoethanol → NH3 + Acetaldehyde in the cytosol. ethanolamine ammonia-lyase (acetaldehyde-forming) (EC 4.3.1.7), encoded by CTC_RS11230 or eutC [CTC_RS11225].
- H2O + 1-Acyl-sn-glycero-3-phosphoethanolamine hexadecanoyl ⇌ H+ + Palmitate + Glycerophosphoethanolamine in the cytosol. Lysophospholipase L1 (2-acylglycerophosphoethanolamine, n-C16:0) (periplasm) (EC 3.1.1.5), encoded by CTC_RS04045.
- H2O + 1-Acyl-sn-glycero-3-phosphoglycerol hexadecanoyl ⇌ H+ + Palmitate + Glycerophosphoglycerol in the cytosol. Lysophospholipase L1 (2-acylglycerophosphoglycerol, n-C16:0) (periplasm) (EC 3.1.1.5), encoded by CTC_RS04045.
- H2O + 2-Acyl-sn-glycero-3-phosphoglycerol hexadecanoyl ⇌ H+ + Palmitate + Glycerophosphoglycerol in the cytosol. Lysophospholipase L2 (2-acylglycerophosphoglycerol, n-C16:0) (EC 3.1.1.5), encoded by CTC_RS04045.
- H2O + 1-Acyl-sn-glycero-3-phosphoglycerol octadecanoyl ⇌ H+ + ocdca + Glycerophosphoglycerol in the cytosol. Lysophospholipase L1 (2-acylglycerophosphoglycerol, n-C18:0) (periplasm) (EC 3.1.1.5), encoded by CTC_RS04045.
- H2O + 2-Acyl-sn-glycero-3-phosphoglycerol octadecanoyl ⇌ H+ + ocdca + Glycerophosphoglycerol in the cytosol. Lysophospholipase L2 (2-acylglycerophosphoglycerol, n-C18:0) (EC 3.1.1.5), encoded by CTC_RS04045.
- H+ + ocdca + 1-Acyl-sn-glycero-3-phosphoglycerol octadecanoyl → H2O + Phosphatidylglycerol dioctadecanoyl in the cytosol. Phospholipase A2 (phosphatidylglycerol, n-C18:0) (periplasm) (EC 3.1.1.4), no gene assigned.
- H2O + 1-Acyl-sn-glycero-3-phosphoglycerol tetradec-7-enoyl ⇌ H+ + Glycerophosphoglycerol + tetradecenoate in the cytosol. Lysophospholipase L1 (2-acylglycerophosphoglycerol, n-C14:1) (periplasm) (EC 3.1.1.5), encoded by CTC_RS04045.
- H2O + 2-Acyl-sn-glycero-3-phosphoglycerol tetradecanoyl ⇌ H+ + Glycerophosphoglycerol + Myristic acid in the cytosol. Lysophospholipase L2 (2-acylglycerophosphoglycerol, n-C14:0) (EC 3.1.1.5), encoded by CTC_RS04045.
- H2O + 2-Acyl-sn-glycero-3-phosphoglycerol octadec-11-enoyl ⇌ H+ + Glycerophosphoglycerol + octadecenoate in the cytosol. Lysophospholipase L2 (2-acylglycerophosphoglycerol, n-C18:1) (EC 3.1.1.5), encoded by CTC_RS04045.
- H2O + 1-Acyl-sn-glycero-3-phosphoglycerol dodecanoyl ⇌ H+ + ddca + Glycerophosphoglycerol in the cytosol. Lysophospholipase L1 (2-acylglycerophosphoglycerol, n-C12:0) (periplasm) (EC 3.1.1.5), encoded by CTC_RS04045.
- H2O + 1-Acyl-sn-glycero-3-phosphoglycerol tetradecanoyl ⇌ H+ + Glycerophosphoglycerol + Myristic acid in the cytosol. Lysophospholipase L1 (2-acylglycerophosphoglycerol, n-C14:0) (periplasm) (EC 3.1.1.5), encoded by CTC_RS04045.
- H2O + 1-Acyl-sn-glycero-3-phosphoglycerol octadec-11-enoyl ⇌ H+ + Glycerophosphoglycerol + octadecenoate in the cytosol. Lysophospholipase L1 (2-acylglycerophosphoglycerol, n-C18:1) (periplasm) (EC 3.1.1.5), encoded by CTC_RS04045.
- H2O + 2-Acyl-sn-glycero-3-phosphoglycerol hexadec-9-enoyl ⇌ H+ + Glycerophosphoglycerol + hexadecenoate in the cytosol. Lysophospholipase L2 (2-acylglycerophosphoglycerol, n-C16:1) (EC 3.1.1.5), encoded by CTC_RS04045.
- H2O + 2-Acyl-sn-glycero-3-phosphoethanolamine hexadec-9-enoyl ⇌ H+ + Glycerophosphoethanolamine + hexadecenoate in the cytosol. Lysophospholipase L2 (2-acylglycerophosphoethanolamine, n-C16:1) (EC 3.1.1.5), encoded by CTC_RS04045.
- H2O + 1-Acyl-sn-glycero-3-phosphoethanolamine tetradec-7-enoyl ⇌ H+ + Glycerophosphoethanolamine + tetradecenoate in the cytosol. Lysophospholipase L1 (2-acylglycerophosphoethanolamine, n-C14:1) (periplasm) (EC 3.1.1.5), encoded by CTC_RS04045.
- H+ + Tetradecenoyl-ACP + 1-tetradec-7-enoyl-sn-glycerol 3-phosphate → ACP + 1,2-ditetradec-7-enoyl-sn-glycerol 3-phosphate in the cytosol. 1-tetradec-7-enoyl-sn-glycerol 3-phosphate O-acyltransferase (n-C14:1) (EC 2.3.1.51), encoded by CTC_RS01785 and CTC_RS02770.
- ATP + 1,2-Diacyl-sn-glycerol ditetradec-7-enoyl ⇌ ADP + 1,2-ditetradec-7-enoyl-sn-glycerol 3-phosphate in the cytosol. diacylglycerol kinase (n-C14:1) (EC 2.7.1.107), encoded by CTC_RS10360.
- CTP + 1,2-ditetradec-7-enoyl-sn-glycerol 3-phosphate ⇌ PPi + H+ + CDP-1,2-ditetradec-7-enoylglycerol in the cytosol. CDP-diacylglycerol synthetase (n-C14:1) (EC 2.7.7.41), encoded by CTC_RS06485.
- L-Serine + CDP-1,2-ditetradec-7-enoylglycerol → CMP + 2 H+ + phosphatidylserine ditetradec-7-enoyl in the cytosol. Phosphatidylserine syntase (n-C14:1) (EC 2.7.8.8), encoded by pssA [CTC_RS06965] and pssA [CTC_RS01755].
- 2 H+ + phosphatidylserine ditetradec-7-enoyl ⇌ CO2 + phosphatidylethanolamine ditetradec-7-enoyl in the cytosol. Phosphatidylserine decarboxylase (n-C14:1) (EC 4.1.1.65), encoded by CTC_RS00160.
- 2 H+ + Octadecanoyl-ACP + 1-octadecanoyl-sn-glycerol 3-phosphate → ACP + 1,2-dioctadecanoyl-sn-glycerol 3-phosphate in the cytosol. 1-octadecanoyl-sn-glycerol 3-phosphate O-acyltransferase (n-C18:0) (EC 2.3.1.51), encoded by CTC_RS01785 and CTC_RS02770.
- CTP + 1,2-dioctadecanoyl-sn-glycerol 3-phosphate ⇌ PPi + H+ + CDP-1,2-dioctadecanoylglycerol in the cytosol. CDP-diacylglycerol synthetase (n-C18:0) (EC 2.7.7.41), encoded by CTC_RS06485.
- L-Serine + CDP-1,2-dioctadecanoylglycerol → CMP + 2 H+ + phosphatidylserine dioctadecanoyl in the cytosol. Phosphatidylserine syntase (n-C18:0) (EC 2.7.8.8), encoded by pssA [CTC_RS06965] and pssA [CTC_RS01755].
- 2 H+ + phosphatidylserine dioctadecanoyl ⇌ CO2 + phosphatidylethanolamine dioctadecanoyl in the cytosol. Phosphatidylserine decarboxylase (n-C18:0) (EC 4.1.1.65), encoded by CTC_RS00160.
- ATP + 1,2-Diacyl-sn-glycerol dioctadecanoyl ⇌ ADP + 1,2-dioctadecanoyl-sn-glycerol 3-phosphate in the cytosol. diacylglycerol kinase (n-C18:0) (EC 2.7.1.107), encoded by CTC_RS10360.
- H2O + Glycerophosphocholine → H+ + Glycerol-3-phosphate + Choline in the cytosol. sn-Glycero-3-phosphocholine glycerophosphohydrolase (EC 3.1.4.2, 3.1.4.46), encoded by CTC_RS02160.
- H2O + 2-Acyl-sn-glycero-3-phosphoglycerol tetradec-7-enoyl → H+ + Glycerophosphoglycerol + tetradecenoate in the cytosol. Lysophospholipase L2 (2-acylglycerophosphoglycerol, n-C14:1) (EC 3.1.1.5), encoded by CTC_RS04045.
- H2O + 2-Acyl-sn-glycero-3-phosphoethanolamine tetradec-7-enoyl → H+ + Glycerophosphoethanolamine + tetradecenoate in the cytosol. Lysophospholipase L2 (2-acylglycerophosphoethanolamine, n-C14:1) (EC 3.1.1.5), encoded by CTC_RS04045.
- H2O + H+ + L-2-Lysophosphatidylethanolamine → Glycerophosphoethanolamine + ocdca in the cytosol. Lysophospholipase L1 (2-acylglycerophosphoethanolamine, n-C18:0) (periplasm) (EC 3.1.1.5), encoded by CTC_RS04045.
- H2O + 2-tetradec-7-enoyl-sn-glycerol 3-phosphate → 2 H+ + Glycerol-3-phosphate + tetradecenoate in the cytosol. Lysophospholipase L2 (2-acylglycerophosphotidate, n-C14:1) (EC 3.1.1.5), encoded by CTC_RS04045.